Peptide metabolism in Staphylococcus aureus M1520
Subsystem of AGORA2 Staphylococcus aureus M1520, a genome-scale metabolic model of Staphylococcus aureus M1520, version 2.01. It holds 18 reactions and 3 genes.

- L-alanyl-L-aspartate + H2O ⇌ L-alanine + L-aspartate in the cytosol. Hydrolysis of L-alanyl-L-aspartate (EC 3.4.11.23), encoded by UEC_RS15805 or UEC_RS10710 or UEC_RS13890.
- L-alanyl-L-glutamine + H2O ⇌ L-alanine + L-glutamine in the cytosol. Hydrolysis of L-alanyl-L-glutamine (EC 3.4.11.23), encoded by UEC_RS15805 or UEC_RS10710 or UEC_RS13890.
- L-alanyl-L-glutamate + H2O ⇌ L-alanine + L-glutamate in the cytosol. Hydrolysis of L-alanyl-L-glutamate (EC 3.4.11.23), encoded by UEC_RS15805 or UEC_RS10710 or UEC_RS13890.
- L-alanylglycine + H2O ⇌ L-alanine + Glycine in the cytosol. Hydrolysis of L-alanylglycine (EC 3.4.11.23), encoded by UEC_RS15805 or UEC_RS10710 or UEC_RS13890.
- L-alanyl-L-histidine + H2O ⇌ L-alanine + L-histidine in the cytosol. Hydrolysis of L-alanyl-L-histidine (EC 3.4.11.23), encoded by UEC_RS15805 or UEC_RS10710 or UEC_RS13890.
- L-alanyl-L-leucine + H2O ⇌ L-alanine + L-leucine in the cytosol. Hydrolysis of L-alanyl-L-leucine (EC 3.4.11.23), encoded by UEC_RS15805 or UEC_RS10710 or UEC_RS13890.
- L-alanyl-L-threonine + H2O ⇌ L-alanine + L-threonine in the cytosol. Hydrolysis of L-alanyl-L-threonine (EC 3.4.11.23), encoded by UEC_RS15805 or UEC_RS10710 or UEC_RS13890.
- H2O + L-methionyl-L-alanine ⇌ L-alanine + L-methionine in the cytosol. Hydrolysis of L-methionyl-L-alanine (EC 3.4.11.23), encoded by UEC_RS15805 or UEC_RS10710 or UEC_RS13890.
- Glycyl-L-methionine + H2O ⇌ Glycine + L-methionine in the cytosol. Hydrolysis of Glycyl-L-methionine (EC 3.4.11.23), encoded by UEC_RS15805 or UEC_RS10710 or UEC_RS13890.
- Glycyl-L-asparagine + H2O ⇌ L-asparagine + Glycine in the cytosol. Hydrolysis of Glycyl-L-asparagine (EC 3.4.11.23), encoded by UEC_RS15805 or UEC_RS10710 or UEC_RS13890.
- Glycyl-L-aspartate + H2O ⇌ L-aspartate + Glycine in the cytosol. Hydrolysis of Glycyl-L-aspartate (EC 3.4.11.23), encoded by UEC_RS15805 or UEC_RS10710 or UEC_RS13890.
- Glycyl-L-glutamine + H2O ⇌ L-glutamine + Glycine in the cytosol. Hydrolysis of Glycyl-L-glutamine (EC 3.4.11.23), encoded by UEC_RS15805 or UEC_RS10710 or UEC_RS13890.
- Glycyl-L-glutamate + H2O ⇌ L-glutamate + Glycine in the cytosol. Hydrolysis of Glycyl-L-glutamate (EC 3.4.11.23), encoded by UEC_RS15805 or UEC_RS10710 or UEC_RS13890.
- Glycylleucine + H2O ⇌ Glycine + L-leucine in the cytosol. Hydrolysis of Glycylleucine (EC 3.4.11.2), encoded by UEC_RS15805 or UEC_RS10710 or UEC_RS13890.
- Glycylphenylalanine + H2O ⇌ Glycine + L-phenylalanine in the cytosol. Hydrolysis of Glycylphenylalanine (EC 3.4.11.2), encoded by UEC_RS15805 or UEC_RS10710 or UEC_RS13890.
- Glycylproline + H2O ⇌ Glycine + L-proline in the cytosol. Hydrolysis of Prolylglycine (EC 3.4.13.18), encoded by UEC_RS15805 or UEC_RS10710 or UEC_RS13890.
- Glycyl-L-tyrosine + H2O ⇌ Glycine + L-tyrosine in the cytosol. Hydrolysis of Glycyl-L-tyrosine (EC 3.4.11.23), encoded by UEC_RS15805 or UEC_RS10710 or UEC_RS13890.
- Gly-Cys + H2O → L-cysteine + Glycine in the cytosol. Gly-Cys aminopeptidase, encoded by UEC_RS15805 or UEC_RS10710 or UEC_RS13890.